De Novo Triacylglycerol Biosynthesis TG(18:3(6Z,9Z,12Z)/20:4(5Z,8Z,11Z,14Z)/20:5(5Z,8Z,11Z,14Z,17Z)) (SMP0091018, PW092038)

Organism: Rattus norvegicus
Category: Metabolite Pathway / Metabolic
Propagated by homology from SMP0024619

Summary
A triglyceride (TG, triacylglycerol, TAG, or triacylglyceride) is an ester derived from glycerol and three fatty acids. Triglycerides are the main constituents of body fat in humans and other animals, as well as vegetable fat. They are also present in the blood to enable the bidirectional transference of adipose fat and blood glucose from the liver, and are a major component of human skin oils (Wikipedia). De novo biosynthesis of triglycerides is also known as the phosphatidic acid pathway, and it is mainly associated with the liver and adipose tissue. All membrane-localized enzymes are coloured dark green in the image. First, dihydroxyacetone phosphate (or glycerone phosphate) from glycolysis is used by the cytosolic enzyme glycerol-3-phosphate dehydrogenase [NAD(+)] to synthesize sn-glycerol 3-phosphate. Second, the mitochondrial outer membrane enzyme glycerol-3-phosphate acyltransferase esterifies an acyl-group to the sn-1 position of sn-glycerol 3-phosphate to form 1-acyl-sn-glycerol 3-phosphate (lysophosphatidic acid or LPA). The next three steps are localized to the endoplasmic reticulum membrane. The enzyme 1-acyl-sn-glycerol-3-phosphate acyltransferase converts LPA into phosphatidic acid (1,2-diacyl-sn-glycerol 3-phosphate) by esterifying an acyl-group to the sn-2 position of the glycerol backbone. Next, magnesium-dependent phosphatidate phosphatase catalyzes the conversion of phosphatidic acid into diacylglycerol. Last, the enzyme diacylglycerol O-acyltransferase synthesizes triacylglycerol from diacylglycerol and a fatty acyl-CoA.

Proteins
Glycerol-3-phosphate dehydrogenase [NAD(+)] (Gpd1l, D3ZAP9); Glycerol-3-phosphate acyltransferase 2, mitochondrial (Gpat2, D3ZI76); 1-acylglycerol-3-phosphate O-acyltransferase 1; Lipin 2; Diacylglycerol O-acyltransferase 1 (Dgat1, Q9ERM3)

Metabolites
Arachidonyl-CoA; Coenzyme A; DG(18:3(6Z,9Z,12Z)/20:4(5Z,8Z,11Z,14Z)/0:0); Dihydroxyacetone phosphate; Eicosapentaenoyl-CoA; Glycerol 3-phosphate; Hydrogen Ion; LPA(18:3(6Z,9Z,12Z)/0:0); NAD; NADH; PA(18:3(6Z,9Z,12Z)/20:4(5Z,8Z,11Z,14Z)); Phosphate; TG(18:3(6Z,9Z,12Z)/20:4(5Z,8Z,11Z,14Z)/20:5(5Z,8Z,11Z,14Z,17Z)); Water; gamma-Linolenoyl-CoA

Steps
1. NADH + Dihydroxyacetone phosphate + Hydrogen Ion => NAD + Glycerol 3-phosphate; catalysed by Glycerol-3-phosphate dehydrogenase [NAD(+)], cytoplasmic (Gpd1l)
2. gamma-Linolenoyl-CoA + Glycerol 3-phosphate => Coenzyme A + LPA(18:3(6Z,9Z,12Z)/0:0); catalysed by Glycerol-3-phosphate acyltransferase 2, mitochondrial (Gpat2)
3. Transport: LPA(18:3(6Z,9Z,12Z)/0:0) [Mitochondrial Outer Membrane] => LPA(18:3(6Z,9Z,12Z)/0:0) [Endoplasmic Reticulum Membrane]
4. Arachidonyl-CoA + LPA(18:3(6Z,9Z,12Z)/0:0) => Coenzyme A + PA(18:3(6Z,9Z,12Z)/20:4(5Z,8Z,11Z,14Z)); catalysed by 1-acylglycerol-3-phosphate O-acyltransferase 1
5. Water + PA(18:3(6Z,9Z,12Z)/20:4(5Z,8Z,11Z,14Z)) => DG(18:3(6Z,9Z,12Z)/20:4(5Z,8Z,11Z,14Z)/0:0) + Phosphate; catalysed by Lipin 2
6. Eicosapentaenoyl-CoA + DG(18:3(6Z,9Z,12Z)/20:4(5Z,8Z,11Z,14Z)/0:0) => Coenzyme A + TG(18:3(6Z,9Z,12Z)/20:4(5Z,8Z,11Z,14Z)/20:5(5Z,8Z,11Z,14Z,17Z)); catalysed by Diacylglycerol O-acyltransferase (Dgat1)

Linked pathways
Glycolysis via Dihydroxyacetone phosphate

References
PMID 15057822, PMID 22673903